One subsystem of AGORA2 Enterococcus faecalis RM4679, a genome-scale metabolic model of Enterococcus faecalis RM4679, version 2.01: 25 reactions and 21 genes.

1. Deoxyribokinase, EC 2.7.1.15
   ATP + 2-deoxy-D-ribose -> 2-deoxy-D-ribose 5-phosphate(2-) + ADP + H+  (cytosol)
   Genes: UCO_RS18075

2. 2-Deoxy-D-ribose-5-phosphate acetaldehyde-lyase, EC 4.1.2.4
   2-deoxy-D-ribose 5-phosphate(2-) <-> Acetaldehyde + Glyceraldehyde 3-phosphate  (cytosol)
   Genes: UCO_RS04995

3. Transaldolase, EC 2.2.1.2
   Glyceraldehyde 3-phosphate + Sedoheptulose 7-phosphate <-> D-Erythrose 4-phosphate + D-Fructose 6-phosphate  (cytosol)
   Genes: 1158625.3.2271_41.peg

4. Sedoheptulose 1,7-bisphosphate D-glyceraldehyde-3-phosphate-lyase, EC 4.1.2.13
   Sedoheptulose 1,7-bisphosphate <-> Dihydroxyacetone phosphate + D-Erythrose 4-phosphate  (cytosol)
   Genes: UCO_RS10210

5. Transketolase, EC 2.2.1.1
   D-Erythrose 4-phosphate + D-xylulose 5-phosphate(2-) <-> D-Fructose 6-phosphate + Glyceraldehyde 3-phosphate  (cytosol)
   Genes: 1158625.3.1673_42.peg

6. Transketolase, EC 2.2.1.1
   alpha-D-Ribose 5-phosphate + D-xylulose 5-phosphate(2-) <-> Glyceraldehyde 3-phosphate + Sedoheptulose 7-phosphate  (cytosol)
   Genes: 1158625.3.1673_42.peg

7. ATPSedoheptulose 7-phosphate 1-phosphotransferase, EC 2.7.1.11
   ATP + Sedoheptulose 7-phosphate -> ADP + H+ + Sedoheptulose 1,7-bisphosphate  (cytosol)
   Genes: UCO_RS09530

8. 2-Deoxy-D-Ribose 1-Phosphate 1, 5-Phosphomutase Ec:5.4.2.7
   2-Deoxy-D-ribose 1-phosphate <-> 2-deoxy-D-ribose 5-phosphate(2-)  (cytosol)
   Genes: UCO_RS05035

9. beta-D-Glucose-6-phosphateNADP+ 1-oxoreductase, EC 1.1.1.49
   beta-D-glucose 6-phosphate + NADP+ <-> 6-phospho-D-glucono-1,5-lactone + H+ + NADPH  (cytosol)
   Genes: 1158625.3.1089_46.peg

10. 6-Phosphogluconolactonase, EC 3.1.1.31
   6-phospho-D-glucono-1,5-lactone + H2O -> 6-Phospho-D-gluconate + H+  (cytosol)
   Genes: 1158625.3.1978_32.peg

11. 6-phosphogluconate dehydratase, EC 4.2.1.12
   6-Phospho-D-gluconate -> 2-Dehydro-3-deoxy-D-gluconate 6-phosphate + H2O  (cytosol)

12. 2-dehydro-3-deoxy-phosphogluconate aldolase, EC 4.1.2.14
   2-Dehydro-3-deoxy-D-gluconate 6-phosphate -> Glyceraldehyde 3-phosphate + Pyruvate  (cytosol)

13. Phosphogluconate Dehydrogenase, EC 1.1.1.351, 1.1.1.44
   6-Phospho-D-gluconate + NADP+ -> CO2 + NADPH + D-ribulose 5-phosphate(2-)  (cytosol)
   Genes: 1158625.3.1133_18.peg or 1158625.3.2975_18.peg

14. Ribulose 5-Phosphate 3-Epimerase, EC 5.1.3.1
   D-ribulose 5-phosphate(2-) <-> D-xylulose 5-phosphate(2-)  (cytosol)
   Genes: UCO_RS12045 or UCO_RS18840

15. Ribose-5-Phosphate Isomerase, EC 5.3.1.6
   alpha-D-Ribose 5-phosphate <-> D-ribulose 5-phosphate(2-)  (cytosol)
   Genes: 1158625.3.257_39.peg

16. glucose 6-phosphate dehydrogenase
   D-Glucose 6-phosphate + NADP+ -> 6-phospho-D-glucono-1,5-lactone + H+ + NADPH  (cytosol)
   Genes: 1158625.3.1089_46.peg

17. Glucose dehydrogenase (ubiquinone-8 as acceptor)
   D-glucose [extracellular space] + H2O [extracellular space] + Ubiquinone-8 [cytosol] -> D-gluconate [extracellular space] + H+ [extracellular space] + Ubiquinol-8 [cytosol]

18. Gluconate dehydratase, EC 4.2.1.39
   D-gluconate -> 2-Dehydro-3-deoxy-D-gluconate + H2O  (cytosol)
   Genes: UCO_RS15435

19. gluconokinase, EC 2.7.1.12
   ATP + D-gluconate -> 6-Phospho-D-gluconate + ADP + H+  (cytosol)
   Genes: UCO_RS19305

20. beta-D-Glucose:NAD+ 1-oxoreductase, EC 1.1.1.47
   beta D-glucose + NAD+ <-> Gluconolactone + H+ + NADH  (cytosol)
   Genes: 1158625.3.163_16.peg or 1158625.3.2261_16.peg

21. beta-D-Glucose:NADP+ 1-oxoreductase, EC 1.1.1.47
   beta D-glucose + NADP+ <-> Gluconolactone + H+ + NADPH  (cytosol)
   Genes: 1158625.3.163_16.peg or 1158625.3.2261_16.peg

22. Phosphopentomutase, EC 5.4.2.-, 5.4.2.2, 5.4.2.7
   alpha-D-Ribose 1-phosphate <-> alpha-D-Ribose 5-phosphate  (cytosol)
   Genes: UCO_RS05035

23. Phosphoribosylpyrophosphate Synthetase, EC 2.7.6.1
   ATP + alpha-D-Ribose 5-phosphate <-> AMP + H+ + 5-Phospho-alpha-D-ribose 1-diphosphate  (cytosol)
   Genes: UCO_RS19030 or UCO_RS14595

24. Ribokinase, EC 2.7.1.15
   ATP + D-ribose -> ADP + H+ + alpha-D-Ribose 5-phosphate  (cytosol)
   Genes: UCO_RS18075

25. Xylulokinase, EC 2.7.1.17
   ATP + D-xylulose -> ADP + H+ + D-xylulose 5-phosphate(2-)  (cytosol)
   Genes: UCO_RS07130

Subsystem: Pentose phosphate pathway